Organism: Bos taurus
Category: Metabolite Pathway / Metabolic
Propagated by homology from SMP0018671

## Summary
A triglyceride (TG, triacylglycerol, TAG, or triacylglyceride) is an ester derived from glycerol and three fatty acids. Triglycerides are the main constituents of body fat in humans and other animals, as well as vegetable fat. They are also present in the blood to enable the bidirectional transference of adipose fat and blood glucose from the liver, and are a major component of human skin oils. (Wikipedia) De novo biosynthesis of triglycerides is also known as the phosphatidic acid pathway, and it is mainly associated with the liver and adipose tissue. All membrane-localized enzymes are coloured dark green in the image. First, dihydroxyacetone phosphate (or glycerone phosphate) from glycolysis is used by the cytosolic enzyme glycerol-3-phosphate dehydrogenase [NAD(+)] to synthesize sn-glycerol 3-phosphate. Second, the mitochondrial outer membrane enzyme glycerol-3-phosphate acyltransferase esterifies an acyl-group to the sn-1 position of sn-glycerol 3-phosphate to form 1-acyl-sn-glycerol 3-phosphate (lysophosphatidic acid or LPA). The next three steps are localized to the endoplasmic reticulum membrane. The enzyme 1-acyl-sn-glycerol-3-phosphate acyltransferase converts LPA into phosphatidic acid (1,2-diacyl-sn-glycerol 3-phosphate) by esterifying an acyl-group to the sn-2 position of the glycerol backbone. Next, magnesium-dependent phosphatidate phosphatase catalyzes the conversion of phosphatidic acid into diacylglycerol. Last, the enzyme diacylglycerol O-acyltransferase synthesizes triacylglycerol from diacylglycerol and a fatty acyl-CoA.

## Reactions among these elements
1. Dihydroxyacetone phosphate + NADH => Glycerol 3-phosphate + NAD; catalyst: Glycerol-3-phosphate dehydrogenase [NAD(+)], cytoplasmic (GPD1)
2. Stearoyl-CoA + Glycerol 3-phosphate => Coenzyme A + LysoPA(18:0/0:0); catalyst: Glycerol-3-phosphate acyltransferase (GNPAT), glycerol-3-phosphate acyltransferase
3. LysoPA(18:0/0:0) + Adrenoyl-CoA => Coenzyme A + PA(18:0/22:4(7Z,10Z,13Z,16Z)); catalyst: 1-Acyl-sn-glycerol-3-phosphate acyltransferase (AGPAT1)
4. PA(18:0/22:4(7Z,10Z,13Z,16Z)) + Water => DG(18:0/22:4(7Z,10Z,13Z,16Z)/0:0) + Phosphate; catalyst: Phosphatidate phosphatase
5. DG(18:0/22:4(7Z,10Z,13Z,16Z)/0:0) + Stearoyl-CoA => TG(18:0/22:4(7Z,10Z,13Z,16Z)/18:0) + Coenzyme A; catalyst: Diacylglycerol O-acyltransferase

## Proteins
Glycerol-3-phosphate dehydrogenase [NAD(+)], cytoplasmic (GPD1, Q5EA88)

## Metabolites
Adrenoyl-CoA; Coenzyme A; DG(18:0/22:4(7Z,10Z,13Z,16Z)/0:0); Dihydroxyacetone phosphate; Glycerol 3-phosphate; Hydrogen Ion; LysoPA(18:0/0:0); NAD; NADH; PA(18:0/22:4(7Z,10Z,13Z,16Z)); Phosphate; Stearoyl-CoA; TG(18:0/22:4(7Z,10Z,13Z,16Z)/18:0); Water

## References
PMID 16305752, PMID 16276094, PMID 11860120, PMID 19393038, PMID 11827942, PMID 12077321

Pathway: De Novo Triacylglycerol Biosynthesis TG(18:0/22:4(7Z,10Z,13Z,16Z)/18:0) (SMP0152428)